Transport, extracellular in Bacillus cereus BMG1 7 (part 1 of 2)
Subsystem of AGORA2 Bacillus cereus BMG1 7, a genome-scale metabolic model of Bacillus cereus BMG1 7, version 2.01. It holds 202 reactions and 246 genes.

1. 2-Hydroxyphenylacetate transport in via proton symport reversible
   2-Hydroxyphenylacetate [extracellular space] + H+ [extracellular space] <-> 2-Hydroxyphenylacetate [cytosol] + H+ [cytosol]

2. 2-Oxobutanoate transport via proton symport, reversible
   2-Oxobutanoate [extracellular space] + H+ [extracellular space] <-> 2-Oxobutanoate [cytosol] + H+ [cytosol]

3. 3-Hydroxyphenylacetate transport in via proton symport reversible
   3-Hydroxyphenylacetate [extracellular space] + H+ [extracellular space] <-> 3-Hydroxyphenylacetate [cytosol] + H+ [cytosol]

4. (3,4-dihydroxyphenyl)acetate transport in via proton symport reversible
   (3,4-dihydroxyphenyl)acetate [extracellular space] + H+ [extracellular space] <-> (3,4-dihydroxyphenyl)acetate [cytosol] + H+ [cytosol]

5. 5-aminosalicylic acid permease
   5-Aminosalicylic Acid (Mesalamine) [extracellular space] <-> 5-Aminosalicylic Acid (Mesalamine) [cytosol]

6. 5-Fluorouracil transport via Faciliated Diffusion
   5-Fluorouracil [extracellular space] <-> 5-Fluorouracil [cytosol]
   Genes: 1053196.3.734.peg

7. Transport of 4-Aminobutyrate  via Proton Symport, Reversible
   4-Aminobutanoate [extracellular space] + H+ [extracellular space] <-> 4-Aminobutanoate [cytosol] + H+ [cytosol]
   Genes: IES_RS07690

8. N-Acetyl-5-Aminosalicylic Acid permease
   N-Acetyl-5-Aminosalicylic Acid [cytosol] <-> N-Acetyl-5-Aminosalicylic Acid [extracellular space]

9. Acetoacetate Transport via Proton Symport
   Acetoacetate [extracellular space] + H+ [extracellular space] <-> Acetoacetate [cytosol] + H+ [cytosol]
   Genes: IES_RS09840

10. Acetaldehyde Reversible Transport
   Acetaldehyde [extracellular space] <-> Acetaldehyde [cytosol]

11. N-Acetyl-D-glucosamine transport via PEP:Pyr PTS, EC 2.7.1.69
   N-acetyl-D-glucosamine [extracellular space] + Phosphoenolpyruvate [cytosol] -> N-acetyl-D-glucosamine 6-phosphate(2-) [cytosol] + Pyruvate [cytosol]
   Genes: (IES_RS32460 or IES_RS05990) and unknown gene and (IES_RS32460 or IES_RS05990) and IES_RS06000

12. Transport of Pyruvate Reversible via Proton Symport
   H+ [extracellular space] + Pyruvate [extracellular space] <-> H+ [cytosol] + Pyruvate [cytosol]

13. N-Acetylisoniazid permease
   N-Acetylisoniazid [cytosol] <-> N-Acetylisoniazid [extracellular space]

14. R acetoin diffusion
   (R)-Acetoin [extracellular space] <-> (R)-Acetoin [cytosol]

15. acetate transporter
   Acetate [extracellular space] <-> Acetate [cytosol]

16. Adenosine Transport Cnt3
   Adenosine [extracellular space] + H+ [extracellular space] <-> Adenosine [cytosol] + H+ [cytosol]
   Genes: IES_RS00500

17. Adenosylcobalamin transport via ABC system
   Adenosylcobalamin [extracellular space] + ATP [cytosol] + H2O [cytosol] -> Adenosylcobalamin [cytosol] + ADP [cytosol] + H+ [cytosol] + phosphate [cytosol]
   Genes: 1053196.3.1511_54.peg or 1053196.3.853_54.peg

18. L-alanyl-L-aspartate transport via ABC system
   L-alanyl-L-aspartate [extracellular space] + ATP [cytosol] + H2O [cytosol] -> ADP [cytosol] + L-alanyl-L-aspartate [cytosol] + H+ [cytosol] + phosphate [cytosol]
   Genes: (IES_RS26890 or IES_RS19800 or IES_RS11755) or (IES_RS26425 or IES_RS29515 or IES_RS11765 or IES_RS19810 or IES_RS26880) or (IES_RS11760 or IES_RS19805 or IES_RS26885) or (IES_RS21990 or IES_RS26870 or IES_RS21820 or IES_RS20365 or IES_RS19790 or IES_RS16675 or IES_RS11930 or IES_RS15885 or IES_RS11935 or IES_RS19820 or IES_RS11790 or IES_RS08405 or IES_RS26615)

19. L-alanyl-L-glutamine transport via ABC system
   L-alanyl-L-glutamine [extracellular space] + ATP [cytosol] + H2O [cytosol] -> ADP [cytosol] + L-alanyl-L-glutamine [cytosol] + H+ [cytosol] + phosphate [cytosol]
   Genes: (IES_RS11755 or IES_RS19800 or IES_RS26890) or (IES_RS11765 or IES_RS19810 or IES_RS26880 or IES_RS26425 or IES_RS29515) or (IES_RS26885 or IES_RS11760 or IES_RS19805) or (IES_RS20365 or IES_RS19790 or IES_RS16675 or IES_RS11930 or IES_RS21990 or IES_RS26870 or IES_RS21820 or IES_RS26615 or IES_RS08405 or IES_RS15885 or IES_RS19820 or IES_RS11935 or IES_RS11790)

20. L-alanyl-L-glutamate transport via ABC system
   L-alanyl-L-glutamate [extracellular space] + ATP [cytosol] + H2O [cytosol] -> ADP [cytosol] + L-alanyl-L-glutamate [cytosol] + H+ [cytosol] + phosphate [cytosol]
   Genes: (IES_RS19800 or IES_RS11755 or IES_RS26890) or (IES_RS26425 or IES_RS29515 or IES_RS11765 or IES_RS26880 or IES_RS19810) or (IES_RS26885 or IES_RS11760 or IES_RS19805) or (IES_RS21990 or IES_RS26870 or IES_RS21820 or IES_RS20365 or IES_RS19790 or IES_RS16675 or IES_RS11930 or IES_RS15885 or IES_RS19820 or IES_RS11935 or IES_RS11790 or IES_RS08405 or IES_RS26615)

21. L-alanylglycine transport via ABC system
   L-alanylglycine [extracellular space] + ATP [cytosol] + H2O [cytosol] -> ADP [cytosol] + L-alanylglycine [cytosol] + H+ [cytosol] + phosphate [cytosol]
   Genes: (IES_RS26890 or IES_RS11755 or IES_RS19800) or (IES_RS11765 or IES_RS26880 or IES_RS19810 or IES_RS26425 or IES_RS29515) or (IES_RS26885 or IES_RS19805 or IES_RS11760) or (IES_RS11790 or IES_RS11935 or IES_RS19820 or IES_RS15885 or IES_RS26615 or IES_RS08405 or IES_RS21820 or IES_RS26870 or IES_RS21990 or IES_RS11930 or IES_RS16675 or IES_RS19790 or IES_RS20365)

22. L-alanyl-L-histidine transport via ABC system
   L-alanyl-L-histidine [extracellular space] + ATP [cytosol] + H2O [cytosol] -> ADP [cytosol] + L-alanyl-L-histidine [cytosol] + H+ [cytosol] + phosphate [cytosol]
   Genes: (IES_RS19800 or IES_RS11755 or IES_RS26890) or (IES_RS26880 or IES_RS19810 or IES_RS11765 or IES_RS29515 or IES_RS26425) or (IES_RS26885 or IES_RS11760 or IES_RS19805) or (IES_RS11930 or IES_RS16675 or IES_RS19790 or IES_RS20365 or IES_RS21820 or IES_RS26870 or IES_RS21990 or IES_RS26615 or IES_RS08405 or IES_RS11790 or IES_RS11935 or IES_RS19820 or IES_RS15885)

23. L-alanyl-L-leucine transport via ABC system
   L-alanyl-L-leucine [extracellular space] + ATP [cytosol] + H2O [cytosol] -> ADP [cytosol] + L-alanyl-L-leucine [cytosol] + H+ [cytosol] + phosphate [cytosol]
   Genes: (IES_RS26890 or IES_RS11755 or IES_RS19800) or (IES_RS26425 or IES_RS29515 or IES_RS11765 or IES_RS19810 or IES_RS26880) or (IES_RS26885 or IES_RS19805 or IES_RS11760) or (IES_RS11790 or IES_RS15885 or IES_RS19820 or IES_RS11935 or IES_RS26615 or IES_RS08405 or IES_RS21820 or IES_RS21990 or IES_RS26870 or IES_RS11930 or IES_RS16675 or IES_RS20365 or IES_RS19790)

24. Transport of Alanine via Pat4
   L-alanine [extracellular space] <-> L-alanine [cytosol]
   Genes: 1053196.3.6303.peg

25. L-alanyl-L-threonine transport via ABC system
   L-alanyl-L-threonine [extracellular space] + ATP [cytosol] + H2O [cytosol] -> ADP [cytosol] + L-alanyl-L-threonine [cytosol] + H+ [cytosol] + phosphate [cytosol]
   Genes: (IES_RS11755 or IES_RS19800 or IES_RS26890) or (IES_RS11765 or IES_RS26880 or IES_RS19810 or IES_RS26425 or IES_RS29515) or (IES_RS19805 or IES_RS11760 or IES_RS26885) or (IES_RS21820 or IES_RS21990 or IES_RS26870 or IES_RS16675 or IES_RS11930 or IES_RS20365 or IES_RS19790 or IES_RS11790 or IES_RS15885 or IES_RS19820 or IES_RS11935 or IES_RS08405 or IES_RS26615)

26. Alanine-Sodium Symporter
   L-alanine [extracellular space] + Sodium [extracellular space] -> L-alanine [cytosol] + Sodium [cytosol]
   Genes: IES_RS00480 or IES_RS21735 or IES_RS00545 or IES_RS10970 or IES_RS00475

27. arbutin transport via PEP:Pyr PTS
   Arbutin [extracellular space] + Phosphoenolpyruvate [cytosol] -> Arbutin 6-phosphate [cytosol] + Pyruvate [cytosol]
   Genes: IES_RS14690 and unknown gene and IES_RS06000 and IES_RS14690 and IES_RS14690

28. L arginine transport in via proton symport
   L-arginine [extracellular space] + H+ [extracellular space] -> L-arginine [cytosol] + H+ [cytosol]
   Genes: IES_RS32500 or IES_RS15195 or IES_RS10940 or IES_RS22505

29. Y+Lat2 Utilized Transport
   L-arginine [extracellular space] + Ornithine [cytosol] <-> L-arginine [cytosol] + Ornithine [extracellular space]
   Genes: 1053196.3.4073.peg or 1053196.3.5274.peg or 1053196.3.5528.peg

30. arsenobetaine transport in via ABC system
   Arsenobetaine [extracellular space] + ATP [cytosol] + H2O [cytosol] -> ADP [cytosol] + Arsenobetaine [cytosol] + H+ [cytosol] + phosphate [cytosol]
   Genes: (IES_RS29460 or IES_RS21500) and (IES_RS21505 or IES_RS29455) and (IES_RS21495 or IES_RS29455)

31. arsenobetaine transport in via proton symport
   Arsenobetaine [extracellular space] + H+ [extracellular space] <-> Arsenobetaine [cytosol] + H+ [cytosol]
   Genes: IES_RS25495 or IES_RS11405

32. L-asparagine reversible transport via proton symport
   L-asparagine [extracellular space] + H+ [extracellular space] <-> L-asparagine [cytosol] + H+ [cytosol]

33. arsenite transport via diffusion
   arsenite [extracellular space] <-> arsenite [cytosol]
   Genes: IES_RS09130 or IES_RS25565 or IES_RS01565

34. Arsenate transport via permease
   arsenate [extracellular space] <-> arsenate [cytosol]
   Genes: IES_RS01565 or IES_RS25565 or IES_RS09130

35. L-aspartate reversible transport via proton symport
   L-aspartate [extracellular space] + H+ [extracellular space] <-> L-aspartate [cytosol] + H+ [cytosol]
   Genes: IES_RS16975 or IES_RS18550

36. Transport of (R)-3-hydroxybutanoate [extraorganism-cytosol](passive)
   (R)-3-hydroxybutyrate [extracellular space] <-> (R)-3-hydroxybutyrate [cytosol]
   Genes: IES_RS29745

37. R R butanediol transport inout via diffusion reversible
   R R 2 3 Butanediol [cytosol] <-> R R 2 3 Butanediol [extracellular space]

38. Biotin transport via ABC system
   ATP [cytosol] + Biotin [extracellular space] + H2O [cytosol] -> ADP [cytosol] + Biotin [cytosol] + H+ [cytosol] + phosphate [cytosol]
   Genes: 1053196.3.1625_16.peg or 1053196.3.310_16.peg

39. butanesulfonate transport via ABC system
   ATP [cytosol] + butanesulfonate [extracellular space] + H2O [cytosol] -> ADP [cytosol] + butanesulfonate [cytosol] + H+ [cytosol] + phosphate [cytosol]
   Genes: IES_RS22180 and IES_RS22175 and IES_RS22170

40. Butyrate Transport via Proton Symport, Reversible
   Butyrate [extracellular space] + H+ [extracellular space] <-> Butyrate [cytosol] + H+ [cytosol]
   Genes: IES_RS09840

41. Benzamide transport via proton symport
   Benzamide [extracellular space] + H+ [extracellular space] <-> Benzamide [cytosol] + H+ [cytosol]

42. beta-glucuronidase reaction product export Benzoate
   benzoate [cytosol] -> benzoate [extracellular space]

43. Calcium transport via proton antiport, irreversible
   calcium(2+) [extracellular space] + H+ [cytosol] -> calcium(2+) [cytosol] + H+ [extracellular space]
   Genes: IES_RS32560 or WP_000482135.1

44. cadmium transport out via ABC system, EC 3.6.3.3, 3.6.3.46
   ATP [cytosol] + Cadmium [cytosol] + H2O [cytosol] -> ADP [cytosol] + Cadmium [extracellular space] + H+ [cytosol] + phosphate [cytosol]
   Genes: IES_RS07660 or IES_RS32605

45. cadmium transport out via antiport, reversible
   Cadmium [cytosol] + H+ [extracellular space] + potassium [extracellular space] <-> Cadmium [extracellular space] + H+ [cytosol] + potassium [cytosol]
   Genes: IES_RS17175

46. potassium transport via uniport reversible (facilitated diffusion)
   potassium [extracellular space] <-> potassium [cytosol]

47. potassium proton antiporter irreversible
   H+ [extracellular space] + potassium [cytosol] -> H+ [cytosol] + potassium [extracellular space]
   Genes: IES_RS19170 or IES_RS06420

48. H+/K+ Gastric/Non-Gastric P-ATPase And ABC ATPase, EC 3.6.3.10, 3.6.3.12
   ATP [cytosol] + H2O [cytosol] + potassium [extracellular space] -> ADP [cytosol] + H+ [extracellular space] + potassium [cytosol] + phosphate [cytosol]
   Genes: IES_RS26130 or IES_RS26125 or IES_RS26135

49. Zinc transport out via antiport
   H+ [extracellular space] + potassium [extracellular space] + Zinc [cytosol] <-> H+ [cytosol] + potassium [cytosol] + Zinc [extracellular space]
   Genes: IES_RS17175

50. zinc transport via ABC system, EC 3.6.3.5
   ATP [cytosol] + H2O [cytosol] + Zinc [extracellular space] -> ADP [cytosol] + H+ [cytosol] + phosphate [cytosol] + Zinc [cytosol]
   Genes: IES_RS15920 and IES_RS04780 and IES_RS04785

51. cellobiose transport via PEPPyr PTS
   cellobiose [extracellular space] + Phosphoenolpyruvate [cytosol] -> 6-Phospho-beta-D-glucosyl-(1,4)-D-glucose [cytosol] + Pyruvate [cytosol]
   Genes: ((IES_RS26375 or IES_RS25620 or IES_RS25635) and (IES_RS25625 or IES_RS25640 or IES_RS26365)) or (IES_RS25615 or IES_RS26370 or IES_RS25630)

52. L-cysteinylglycine transport via ABC system
   ATP [cytosol] + L-cysteinylglycine [extracellular space] + H2O [cytosol] -> ADP [cytosol] + L-cysteinylglycine [cytosol] + H+ [cytosol] + phosphate [cytosol]
   Genes: (IES_RS26890 or IES_RS19800 or IES_RS11755) or (IES_RS26425 or IES_RS29515 or IES_RS11765 or IES_RS26880 or IES_RS19810) or (IES_RS11760 or IES_RS19805 or IES_RS26885) or (IES_RS11790 or IES_RS15885 or IES_RS19820 or IES_RS11935 or IES_RS08405 or IES_RS26615 or IES_RS21820 or IES_RS21990 or IES_RS26870 or IES_RS16675 or IES_RS11930 or IES_RS20365 or IES_RS19790)

53. choline transport via proton symport, reversible
   Choline [extracellular space] + H+ [extracellular space] <-> Choline [cytosol] + H+ [cytosol]
   Genes: IES_RS24445

54. citrate transport in via proton symport
   Citrate [extracellular space] + H+ [extracellular space] -> Citrate [cytosol] + H+ [cytosol]

55. CO2 Transporter via Diffusion
   CO2 [extracellular space] <-> CO2 [cytosol]

56. cobalt transport in/out via permease (no H+)
   Co2+ [cytosol] <-> Co2+ [extracellular space]
   Genes: WP_002005674.1 or IES_RS05805 or IES_RS15840 or IES_RS23230

57. Crotono-betaine ABC transport
   ATP [cytosol] + crotonobetaine [extracellular space] + H2O [cytosol] -> ADP [cytosol] + crotonobetaine [cytosol] + H+ [cytosol] + phosphate [cytosol]
   Genes: (IES_RS29455 or IES_RS21495) and (IES_RS21505 or IES_RS29455) and (IES_RS29460 or IES_RS21500)

58. L-cysteine reversible transport via proton symport
   L-cysteine [extracellular space] + H+ [extracellular space] <-> L-cysteine [cytosol] + H+ [cytosol]

59. Cytidine Transport in via Proton Symport, Reversible
   Cytidine [extracellular space] + H+ [extracellular space] <-> Cytidine [cytosol] + H+ [cytosol]
   Genes: IES_RS00500

60. deoxyadenosine transport in via proton symport reversible
   2-deoxyadenosine [extracellular space] + H+ [extracellular space] <-> 2-deoxyadenosine [cytosol] + H+ [cytosol]
   Genes: IES_RS00500 and unknown gene

61. D-Alanine Transport via Proton Symport
   D-alanine [extracellular space] + H+ [extracellular space] <-> D-alanine [cytosol] + H+ [cytosol]
   Genes: IES_RS15140 or (unknown gene and IES_RS15140)

62. deoxycytidine transport in via proton symport reversible
   Deoxycytidine [extracellular space] + H+ [extracellular space] <-> Deoxycytidine [cytosol] + H+ [cytosol]
   Genes: IES_RS00500

63. Gemcitabine (2,2-difluorodeoxycytidine) Purine nucleoside ABC transporter
   ATP [cytosol] + Gemcitabine [extracellular space] + H2O [cytosol] -> ADP [cytosol] + Gemcitabine [cytosol] + H+ [cytosol] + phosphate [cytosol]

64. 2,2-Difluorodeoxyuridine export
   2,2-Difluorodeoxyuridine [cytosol] -> 2,2-Difluorodeoxyuridine [extracellular space]

65. deoxyguanosine transport in via proton symport
   Deoxyguanosine [extracellular space] + H+ [extracellular space] -> Deoxyguanosine [cytosol] + H+ [cytosol]
   Genes: IES_RS00500

66. deoxyinosine transport in via proton symport
   Deoxyinosine [extracellular space] + H+ [extracellular space] -> Deoxyinosine [cytosol] + H+ [cytosol]
   Genes: IES_RS00500

67. Deoxyribose transport via ABC system
   ATP [cytosol] + 2-deoxy-D-ribose [extracellular space] + H2O [cytosol] -> ADP [cytosol] + 2-deoxy-D-ribose [cytosol] + H+ [cytosol] + phosphate [cytosol]
   Genes: IES_RS10850 and IES_RS10840 and IES_RS10835 and IES_RS10845

68. d_Serine transport via proton symport
   H+ [extracellular space] + D-serine [extracellular space] <-> H+ [cytosol] + D-serine [cytosol]
   Genes: IES_RS15140

69. deoxyuridine transport in via proton symport
   Deoxyuridine [extracellular space] + H+ [extracellular space] -> Deoxyuridine [cytosol] + H+ [cytosol]
   Genes: IES_RS00500

70. D-Lactate Transport via Proton Symport
   H+ [extracellular space] + D-lactate [extracellular space] <-> H+ [cytosol] + D-lactate [cytosol]

71. ethanesulfonate transport via ABC system
   ATP [cytosol] + ethanesulfonate [extracellular space] + H2O [cytosol] -> ADP [cytosol] + ethanesulfonate [cytosol] + H+ [cytosol] + phosphate [cytosol]
   Genes: IES_RS22170 and IES_RS22180 and IES_RS22175

72. ethanol reversible transport via proton symport
   Ethanol [extracellular space] + H+ [extracellular space] <-> Ethanol [cytosol] + H+ [cytosol]

73. 5-fluorocytosine transport via Faciliated Diffusion
   5-Fluorocytosine [extracellular space] <-> 5-Fluorocytosine [cytosol]
   Genes: 1053196.3.734.peg

74. iron (II) transport via ABC system
   ATP [cytosol] + Fe2+ [extracellular space] + H2O [cytosol] -> ADP [cytosol] + Fe2+ [cytosol] + H+ [cytosol] + phosphate [cytosol]
   Genes: IES_RS15245 or IES_RS02115 or IES_RS15240

75. iron (III) transport via ABC system, EC 3.6.3.30
   ATP [cytosol] + Fe3+ [extracellular space] + H2O [cytosol] -> ADP [cytosol] + Fe3+ [cytosol] + H+ [cytosol] + phosphate [cytosol]

76. Ferrichrome transport via ABC module
   ATP [cytosol] + Ferrichrome [extracellular space] + H2O [cytosol] -> ADP [cytosol] + Ferrichrome [cytosol] + H+ [cytosol] + phosphate [cytosol]
   Genes: unknown genes and (IES_RS24750 or IES_RS09110 or IES_RS32985)

77. iron (III) dicitrate transport via ABC system
   ATP [cytosol] + 2 Citrate [extracellular space] + Fe3+ [extracellular space] + H2O [cytosol] -> ADP [cytosol] + 2 Citrate [cytosol] + Fe3+ [cytosol] + H+ [cytosol] + phosphate [cytosol]
   Genes: IES_RS09115 or IES_RS29580

78. Folate Transport by ABCa11
   ATP [cytosol] + Folate [cytosol] + H2O [cytosol] -> ADP [cytosol] + Folate [extracellular space] + H+ [cytosol] + phosphate [cytosol]
   Genes: 1053196.3.5709_26.peg or 1053196.3.5711_27.peg

79. formate transport in via proton symport
   Formate [extracellular space] + H+ [extracellular space] <-> Formate [cytosol] + H+ [cytosol]
   Genes: IES_RS07675 or IES_RS08495

80. D-fructose transport via PEP:Pyr PTS
   D-Fructose [extracellular space] + Phosphoenolpyruvate [cytosol] -> D-Fructose 1-phosphate [cytosol] + Pyruvate [cytosol]
   Genes: IES_RS07725 and unknown gene and IES_RS07725 and IES_RS07725 and IES_RS06000

81. Transport of D-Fructose via Uniport
   D-Fructose [extracellular space] <-> D-Fructose [cytosol]

82. Galactitol transport via PEP:Pyr PTS
   galactitol [extracellular space] + Phosphoenolpyruvate [cytosol] -> Galactitol 1-phosphate [cytosol] + Pyruvate [cytosol]
   Genes: unknown gene and IES_RS06000 and unknown genes

83. D-glucosamine transport via PEP:Pyr PTS
   D-Glucosamine [extracellular space] + Phosphoenolpyruvate [cytosol] -> D-Glucosamine 6-phosphate [cytosol] + Pyruvate [cytosol]
   Genes: IES_RS06000 and unknown gene

84. gbbtn[c] ABC transport
   ATP [cytosol] + gamma-butyrobetaine [extracellular space] + H2O [cytosol] -> ADP [cytosol] + gamma-butyrobetaine [cytosol] + H+ [cytosol] + phosphate [cytosol]
   Genes: (IES_RS29460 or IES_RS21500) and (IES_RS29455 or IES_RS21505) and (IES_RS21495 or IES_RS29455)

85. Glycoaldehydye reversible transport
   glycolaldehyde [extracellular space] <-> glycolaldehyde [cytosol]

86. D-gluconate transport via proton symport, reversible
   D-gluconate [extracellular space] + H+ [extracellular space] <-> D-gluconate [cytosol] + H+ [cytosol]
   Genes: IES_RS29500

87. D-glucose transport via ABC system, EC 3.6.3.17
   ATP [cytosol] + D-glucose [extracellular space] + H2O [cytosol] -> ADP [cytosol] + D-glucose [cytosol] + H+ [cytosol] + phosphate [cytosol]

88. D-glucose transport via PEP:Pyr PTS
   D-glucose [extracellular space] + Phosphoenolpyruvate [cytosol] -> D-Glucose 6-phosphate [cytosol] + Pyruvate [cytosol]
   Genes: (unknown gene and IES_RS25085 and unknown gene) or (IES_RS25085 and unknown genes and IES_RS06000 and unknown gene) or (IES_RS32795 and IES_RS32795)

89. L-glutamate transport via proton symport, reversible
   L-glutamate [extracellular space] + H+ [extracellular space] <-> L-glutamate [cytosol] + H+ [cytosol]
   Genes: IES_RS18775 or (IES_RS18550 or IES_RS16975)

90. Glycyl-L-asparagine transport via ABC system
   ATP [cytosol] + Glycyl-L-asparagine [extracellular space] + H2O [cytosol] -> ADP [cytosol] + Glycyl-L-asparagine [cytosol] + H+ [cytosol] + phosphate [cytosol]
   Genes: (IES_RS11755 or IES_RS19800 or IES_RS26890) or (IES_RS26425 or IES_RS29515 or IES_RS11765 or IES_RS19810 or IES_RS26880) or (IES_RS26885 or IES_RS11760 or IES_RS19805) or (IES_RS21820 or IES_RS21990 or IES_RS26870 or IES_RS16675 or IES_RS11930 or IES_RS20365 or IES_RS19790 or IES_RS11790 or IES_RS15885 or IES_RS19820 or IES_RS11935 or IES_RS26615 or IES_RS08405)

91. Glycyl-L-aspartate transport via ABC system
   ATP [cytosol] + Glycyl-L-aspartate [extracellular space] + H2O [cytosol] -> ADP [cytosol] + Glycyl-L-aspartate [cytosol] + H+ [cytosol] + phosphate [cytosol]
   Genes: (IES_RS19800 or IES_RS11755 or IES_RS26890) or (IES_RS26425 or IES_RS29515 or IES_RS11765 or IES_RS26880 or IES_RS19810) or (IES_RS19805 or IES_RS11760 or IES_RS26885) or (IES_RS11930 or IES_RS16675 or IES_RS19790 or IES_RS20365 or IES_RS21820 or IES_RS26870 or IES_RS21990 or IES_RS26615 or IES_RS08405 or IES_RS11790 or IES_RS19820 or IES_RS11935 or IES_RS15885)

92. Glycine betaine transport via ABC system
   ATP [cytosol] + glycine betaine [extracellular space] + H2O [cytosol] -> ADP [cytosol] + glycine betaine [cytosol] + H+ [cytosol] + phosphate [cytosol]
   Genes: ((IES_RS21505 or IES_RS29455) and (IES_RS21500 or IES_RS29460) and (IES_RS21495 or IES_RS29455)) or (IES_RS21500 or IES_RS29460)

93. Glycine betaine transport via proton symport, reversible
   glycine betaine [extracellular space] + H+ [extracellular space] <-> glycine betaine [cytosol] + H+ [cytosol]
   Genes: IES_RS11405 or IES_RS25495

94. sn-Glycerol 3-phosphate transport via ABC system, EC 3.6.3.20
   ATP [cytosol] + Glycerol 3-phosphate [extracellular space] + H2O [cytosol] -> ADP [cytosol] + Glycerol 3-phosphate [cytosol] + H+ [cytosol] + phosphate [cytosol]
   Genes: IES_RS11340 or IES_RS11325 or IES_RS11330 or IES_RS11335

95. glycerol-3-phosphate transport in via proton symport irreversible
   Glycerol 3-phosphate [extracellular space] + H+ [extracellular space] -> Glycerol 3-phosphate [cytosol] + H+ [cytosol]
   Genes: WP_000466384.1 or IES_RS10875

96. Gly-Cys ABC transporter
   ATP [cytosol] + Gly-Cys [extracellular space] + H2O [cytosol] -> ADP [cytosol] + Gly-Cys [cytosol] + H+ [cytosol] + phosphate [cytosol]
   Genes: (IES_RS26890 or IES_RS19800 or IES_RS11755) or (IES_RS11765 or IES_RS19810 or IES_RS26880 or IES_RS26425 or IES_RS29515) or (IES_RS11760 or IES_RS19805 or IES_RS26885) or (IES_RS08405 or IES_RS26615 or IES_RS11790 or IES_RS11935 or IES_RS19820 or IES_RS15885 or IES_RS11930 or IES_RS16675 or IES_RS19790 or IES_RS20365 or IES_RS21820 or IES_RS26870 or IES_RS21990)

97. Glycerol Transport via Channel
   Glycerol [cytosol] <-> Glycerol [extracellular space]
   Genes: IES_RS27675

98. Glycyl-L-glutamine transport via ABC system
   ATP [cytosol] + Glycyl-L-glutamine [extracellular space] + H2O [cytosol] -> ADP [cytosol] + Glycyl-L-glutamine [cytosol] + H+ [cytosol] + phosphate [cytosol]
   Genes: (IES_RS19800 or IES_RS11755 or IES_RS26890) or (IES_RS26425 or IES_RS29515 or IES_RS11765 or IES_RS19810 or IES_RS26880) or (IES_RS26885 or IES_RS11760 or IES_RS19805) or (IES_RS19820 or IES_RS11935 or IES_RS15885 or IES_RS11790 or IES_RS26615 or IES_RS08405 or IES_RS26870 or IES_RS21990 or IES_RS21820 or IES_RS19790 or IES_RS20365 or IES_RS16675 or IES_RS11930)

99. Glycyl-L-glutamate transport via ABC system
   ATP [cytosol] + Glycyl-L-glutamate [extracellular space] + H2O [cytosol] -> ADP [cytosol] + Glycyl-L-glutamate [cytosol] + H+ [cytosol] + phosphate [cytosol]
   Genes: (IES_RS26890 or IES_RS19800 or IES_RS11755) or (IES_RS26425 or IES_RS29515 or IES_RS11765 or IES_RS26880 or IES_RS19810) or (IES_RS26885 or IES_RS19805 or IES_RS11760) or (IES_RS08405 or IES_RS26615 or IES_RS15885 or IES_RS19820 or IES_RS11935 or IES_RS11790 or IES_RS20365 or IES_RS19790 or IES_RS16675 or IES_RS11930 or IES_RS21990 or IES_RS26870 or IES_RS21820)